A KEGG organism pathway
Organism: Streptomyces sp. N50 (Prokaryotes > Bacteria > Actinomycetota > Streptomyces)
Genes are placed on KEGG's reference pathway by orthology. The organism may not use every step.
Only part of this genome's gene assignments is listed here.

[Reactions]
* Deacetylcephalosporin C => O-Carbamoyl-deacetylcephalosporin C. Deacetylcephalosporin C + Carbamoyl phosphate <=> O-Carbamoyl-deacetylcephalosporin C + Orthophosphate (R05230, EC 2.1.3.7). Catalysed by hydroxymethyl cephem carbamoyltransferase: R2B38_43620.
* Penicillin => Penicilloic acid. Penicillin + H2O <=> Penicilloic acid (R06363, EC 3.5.2.6). Catalysed by beta-lactamase class A: bla (R2B38_12020).

Name of this pathway: Penicillin and cephalosporin biosynthesis - Streptomyces sp. N50
KEGG pathway strk00311
Class: Metabolism > Biosynthesis of other secondary metabolites
